Oxidative Phosphorylation in an organism or community that the file does not name
Subsystem of P1_A1 (Mvgnu/glyclact), a genome-scale metabolic model of an organism or community that the file does not name. It holds 25 reactions and 34 genes.
The model file names no subsystems; reactions are grouped by the subsystem or pathway that their identifiers have in BiGG, VMH, KEGG or MetaCyc, so a group may be only a fragment of its pathway.

reaction | equation | compartment | EC | gene rule | PMID
CA2abc: Calcium transport via ABC system | ATP [cytosol] + Calcium [extracellular space] + H2O [cytosol] -> ADP [cytosol] + Calcium [cytosol] + H+ [cytosol] + Phosphate [cytosol] | several | 3.6.3.8 | MBNKMGEK_03041 or MBNKMGEK_03366 | -
G3PD5: Glycerol-3-phosphate dehydrogenase (ubiquinone-8) | Glycerol 3-phosphate + Ubiquinone-8 -> Dihydroxyacetone phosphate + Ubiquinol-8 | cytosol | - | MBNKMGEK_02200 | -
G3PD7: Glycerol-3-phosphate dehydrogenase (demethylmenaquinone-8) | 2-Demethylmenaquinone 8 + Glycerol 3-phosphate -> 2-Demethylmenaquinol 8 + Dihydroxyacetone phosphate | cytosol | 1.1.99.5 | MBNKMGEK_02200 | -
LDH_D2: D-lactate dehydrogenase | D-Lactate + Ubiquinone-8 -> Pyruvate + Ubiquinol-8 | cytosol | - | - | -
L_LACD2: L-Lactate dehydrogenase (ubiquinone) | L-Lactate + Ubiquinone-8 -> Pyruvate + Ubiquinol-8 | cytosol | 1.1.2.3 | MBNKMGEK_03786 and MBNKMGEK_03787 and MBNKMGEK_03788 | -
NADH5: NADH dehydrogenase (ubiquinone-8 ) | H+ + NADH + Ubiquinone-8 -> NAD+ + Ubiquinol-8 | cytosol | - | MBNKMGEK_01615 or MBNKMGEK_01699 or MBNKMGEK_02044 or MBNKMGEK_05632 or (MBNKMGEK_05624 and MBNKMGEK_05626) | -
NADH9: NADH dehydrogenase (demethylmenaquinone-8 & 0 protons) | 2-Demethylmenaquinone 8 + H+ + NADH -> 2-Demethylmenaquinol 8 + NAD+ | cytosol | - | MBNKMGEK_01699 or MBNKMGEK_03584 or (MBNKMGEK_05624 and MBNKMGEK_05626) | -
NADPHQR2: NADPH Quinone Reductase (Ubiquinone-8) | H+ + NADPH + Ubiquinone-8 -> NADP+ + Ubiquinol-8 | cytosol | - | MBNKMGEK_01648 or MBNKMGEK_02044 or MBNKMGEK_02740 | -
NADPHQR4: NADPH Quinone Reductase (2-Demethylmenaquinone-8) | 2-Demethylmenaquinone 8 + H+ + NADPH -> 2-Demethylmenaquinol 8 + NADP+ | cytosol | - | MBNKMGEK_02740 | -
NO3R1: Nitrate reductase (Ubiquinol-8) | 2 H+ [cytosol] + Nitrate [cytosol] + Ubiquinol-8 [cytosol] -> H2O [cytosol] + 2 H+ [extracellular space] + Nitrite [cytosol] + Ubiquinone-8 [cytosol] | several | - | MBNKMGEK_05158 | -
NTRIR2x: Nitrite Reductase (NADH) | 5 H+ + 3 NADH + Nitrite -> 2 H2O + 3 NAD+ + Ammonium | cytosol | 1.7.1.15, 1.7.1.4 | MBNKMGEK_05144 and MBNKMGEK_05145 | -
PPK: Polyphosphate kinase | ATP + Phosphate -> ADP + Diphosphate | cytosol | - | MBNKMGEK_00538 or MBNKMGEK_01056 | -
PPK2: Polyphosphate kinase | ATP + Diphosphate -> ADP + Inorganic triphosphate | cytosol | - | MBNKMGEK_00538 or MBNKMGEK_01056 | -
SUCD4: Succinate dehyrdogenase | FADH2 + Ubiquinone-8 -> FAD + Ubiquinol-8 | cytosol | - | MBNKMGEK_00005 | -
TRDR: Thioredoxin reductase (NADPH) | H+ + NADPH + Oxidized thioredoxin -> NADP+ + Reduced thioredoxin | cytosol | 1.6.4.5, 1.8.1.9 | MBNKMGEK_00544 or MBNKMGEK_01092 or MBNKMGEK_01328 or MBNKMGEK_01873 or MBNKMGEK_02014 or MBNKMGEK_04575 or MBNKMGEK_04710 or MBNKMGEK_04868 or MBNKMGEK_05782 or MBNKMGEK_05899 | -
CRNCBCT: Crotonobetainyl-CoA: carnitine CoA transferase | L-Carnitine + Crotonobetainyl-CoA <-> L-Carnitinyl-CoA + Crotonobetaine | cytosol | 2.8.3.21 | - | -
CRNCDH: Carnityl-CoA dehydratse | L-Carnitinyl-CoA <-> Crotonobetainyl-CoA + H2O | cytosol | 4.2.1.149 | - | -
CYTBD2pp: Cytochrome oxidase bd (menaquinol-8: 2 protons) (periplasm) | 2 H+ [cytosol] + Menaquinol 8 [cytosol] + 0.5 O2 [cytosol] -> H2O [cytosol] + 2 H+ [periplasm] + Menaquinone 8 [cytosol] | several | - | MBNKMGEK_02064 and MBNKMGEK_04251 and MBNKMGEK_04252 | -
G3PD6: Glycerol-3-phosphate dehydrogenase (menaquinone-8) | Glycerol 3-phosphate + Menaquinone 8 -> Dihydroxyacetone phosphate + Menaquinol 8 | cytosol | - | MBNKMGEK_02200 | -
NO3R2: Nitrate reductase (Menaquinol-8) | 2 H+ [cytosol] + Menaquinol 8 [cytosol] + Nitrate [cytosol] -> H2O [cytosol] + 2 H+ [extracellular space] + Menaquinone 8 [cytosol] + Nitrite [cytosol] | several | - | MBNKMGEK_05158 | -
L_LACD3: L-Lactate dehydrogenase (menaquinone) | L-Lactate + Menaquinone 8 -> Menaquinol 8 + Pyruvate | cytosol | 1.1.2.3 | MBNKMGEK_03786 and MBNKMGEK_03787 and MBNKMGEK_03788 | -
QMO3: Quinol monooxygenase (menaquinol 8) | Menaquinol 8 + 2 O2 -> 2 H+ + Menaquinone 8 + 2 Superoxide anion | cytosol | - | - | -
NADH10: NADH dehydrogenase (menaquinone-8 & 0 protons) | H+ + Menaquinone 8 + NADH -> Menaquinol 8 + NAD+ | cytosol | - | MBNKMGEK_01699 or MBNKMGEK_03584 or (MBNKMGEK_05624 and MBNKMGEK_05626) | -
TTONR1pp: Trithionate Reductase | Menaquinol 8 [cytosol] + Trithionate [periplasm] -> 4 H+ [cytosol] + Menaquinone 8 [cytosol] + Sulfite [periplasm] + Thiosulfate [periplasm] | several | - | - | -
NADPHQR3: NADPH Quinone Reductase (Menaquinone-8) | H+ + Menaquinone 8 + NADPH -> Menaquinol 8 + NADP+ | cytosol | - | MBNKMGEK_02740 | -